Pathway: Pentose phosphate pathway - Cupriavidus sp. DF5525
KEGG pathway cupd00030
Organism: Cupriavidus sp. DF5525 (Prokaryotes > Bacteria > Betaproteobacteria > Cupriavidus)
The steps and any description are KEGG's general ones. This genome's genes are matched to them by orthology.
Only part of this genome's gene assignments is listed here.
Class: Metabolism > Carbohydrate metabolism

The pentose phosphate pathway is a process of glucose turnover that produces NADPH as reducing equivalents and pentoses as essential parts of nucleotides. There are two different phases in the pathway. One is irreversible oxidative phase in which glucose-6P is converted to ribulose-5P by oxidative decarboxylation, and NADPH is generated. The other is reversible non-oxidative phase in which phosphorylated sugars are interconverted to generate xylulose-5P, ribulose-5P, and ribose-5P. Phosphoribosyl pyrophosphate (PRPP) formed from ribose-5P is an activated compound used in the biosynthesis of histidine and purine/pyrimidine nucleotides. This pathway map also shows the Entner-Doudoroff pathway where 6-P-gluconate is dehydrated and then cleaved into pyruvate and glyceraldehyde-3P.

Pentose phosphate pathway, non-oxidative phase, fructose-6P => ribose-5P (module M00007, complete in this genome)
Step 1: D-Fructose 6-phosphate + D-Glyceraldehyde 3-phosphate <=> D-Erythrose 4-phosphate + D-Xylulose 5-phosphate (R01067, EC 2.2.1.1). Catalysed by transketolase: tkt (ABNX08_018305).
Step 2: D-Erythrose 4-phosphate + D-Fructose 6-phosphate <=> Sedoheptulose 7-phosphate + D-Glyceraldehyde 3-phosphate. Reaction R08575.
Step 3: Sedoheptulose 7-phosphate + D-Glyceraldehyde 3-phosphate <=> D-Ribose 5-phosphate + D-Xylulose 5-phosphate (R01641, EC 2.2.1.1). Catalysed by transketolase: tkt.
Step 4: D-Xylulose 5-phosphate <=> D-Ribulose 5-phosphate. Reaction R01529.
Step 5: D-Ribulose 5-phosphate <=> D-Ribose 5-phosphate. D-Ribose 5-phosphate <=> D-Ribulose 5-phosphate (R01056, EC 5.3.1.6). Catalysed by ribose 5-phosphate isomerase A: rpiA (ABNX08_014180).

Further reactions
* 6-Phospho-D-gluconate => 2-Dehydro-3-deoxy-6-phospho-D-gluconate. 6-Phospho-D-gluconate <=> 2-Dehydro-3-deoxy-6-phospho-D-gluconate + H2O (R02036, EC 4.2.1.12). Catalysed by phosphogluconate dehydratase: edd (ABNX08_005610), edd (ABNX08_032205).
* D-Gluconic acid <=> 2-Keto-D-gluconic acid. D-Gluconic acid + NADP+ <=> 2-Keto-D-gluconic acid + NADPH + H+ (R01739, EC 1.1.1.215). Catalysed by glyoxylate/hydroxypyruvate/2-ketogluconate reductase: ABNX08_015305.
* D-Glycerate => 2-Phospho-D-glycerate. D-Glycerate + ATP <=> 2-Phospho-D-glycerate + ADP (R08572, EC 2.7.1.165). Catalysed by glycerate 2-kinase: ABNX08_034275.

Modules complete in this genome
* Pentose phosphate pathway, non-oxidative phase, fructose-6P => ribose-5P (M00007)
